One subsystem of Roseibacterium-elongatum (paromita98/RECONSTRUCTION-OF-GENOME-SCALE-METABOLIC-MODEL), a genome-scale metabolic model of Roseicyclus elongatus: 3 reactions and 1 gene.

1. ATP:D-fructose 6-phosphotransferase, EC 2.7.1.4
   ATP + D-Fructose => H+ + ADP + D-fructose-6-phosphate  (cytosol)
   Genes: NZ_CP004372_1_3202741_3203577

2. ATP:D-fructose 6-phosphotransferase, EC 2.7.1.4
   ATP + D-Fructose => H+ + ADP + 6-O-phosphonato-beta-D-fructofuranose  (cytosol)
   Genes: NZ_CP004372_1_3202741_3203577

3. ATP:D-fructose 6-phosphotransferase, EC 2.7.1.4
   ATP + FRUCTOSE => H+ + ADP + 6-O-phosphonato-beta-D-fructofuranose  (cytosol)
   Genes: NZ_CP004372_1_3202741_3203577

Subsystem: sucrose degradation I (sucrose phosphotransferase)